Reactions with no subsystem in an organism or community that the file does not name (part 1 of 2)
Subsystem of Coproplasma_stercorigallinarum_corn_gapFilled_adapted (ParkinsonLab/Chicken_microbiome), a genome-scale metabolic model of an organism or community that the file does not name. It holds 339 reactions and 28 genes.

reaction | equation | compartment | EC | gene rule | PMID
sulfate-transporting ATPase | H2O [cytosol] + ATP [cytosol] + Sulfate [extracellular space] -> H+ [cytosol] + ADP [cytosol] + Phosphate [cytosol] + Sulfate [cytosol] | several | 3.6.3.25 | - | -
Bacterial Gram-negative biomass reaction | 34.9229 H2O + 0.00394667 TPP + 40.1655 ATP + 0.145888 L-Methionine + 0.00394667 S-Adenosyl-L-methionine + 0.00394667 CoA + 0.00394667 NAD + 0.00394667 NADP + 0.204843 L-Serine + 0.249808 L-Glutamate + 0.249808 L-Glutamine + 0.228825 L-Aspartate + 0.487626 L-Alanine + 0.581554 Glycine + 0.203371 GTP + 0.136423 UTP + 0.126317 CTP + 0.0539586 L-Tryptophan + 0.175865 L-Phenylalanine + 0.1309 L-Tyrosine + 0.0869334 L-Cysteine + 0.00394667 Tetrahydrofolate + 0.00394667 10-Formyltetrahydrofolate + 0.280785 L-Arginine + 0.427672 L-Leucine + 0.0246833 dATP + 0.00394667 Putrescine + 0.401692 L-Valine + 0.240815 L-Threonine + 0.025486 dGTP + 0.275789 L-Isoleucine + 0.32575 L-Lysine + 0.0137989 Bactoprenyl diphosphate + 0.00394667 Heme + 0.00729432 Mn2+ + 0.00729432 Zn2+ + 0.00729432 Sulfate + 0.00729432 Co2+ + 0.00394667 Spermidine + 0.00729432 fe3 + 0.00394667 Riboflavin + 0.00729432 Ca2+ + 0.00729432 Cu2+ + 0.00729432 Fe2+ + 0.00729432 K+ + 0.209839 L-Proline + 0.00394667 ACP + 0.00729432 Mg + 0.228825 L-Asparagine + 0.0246833 TTP + 0.025486 dCTP + 0.0899311 L-Histidine + 0.00729432 Cl- + 0.00394667 GSH + 0.00394667 FAD + 0.00394667 5-Methyltetrahydrofolate + 0.00394667 Pyridoxal phosphate + 0.00394667 Calomide + 0.00394667 Siroheme + 0.0104045 Phosphatidylglycerol dioctadecanoyl + 0.0104045 Stearoylcardiolipin (B. subtilis) + 0.0104045 Diisoheptadecanoylphosphatidylglycerol + 0.0104045 Isoheptadecanoylcardiolipin (B. subtilis) + 0.0104045 Dianteisoheptadecanoylphosphatidylglycerol + 0.0104045 Anteisoheptadecanoylcardiolipin (B. subtilis) + 0.0104045 phosphatidylethanolamine dioctadecanoyl + 0.0104045 Dianteisoheptadecanoylphosphatidylethanolamine + 0.0104045 Diisoheptadecanoylphosphatidylethanolamine + 0.0137989 core oligosaccharide lipid A + 0.0137989 Peptidoglycan polymer (n subunits) -> 40 H+ + 40 ADP + 39.9927 Phosphate + 0.731926 PPi + 0.0137989 Peptidoglycan polymer (n-1 subunits) + 0.00394667 apo-ACP + 0.00394667 Dimethylbenzimidazole + 0.00394667 Cobinamide + Biomass | cytosol | - | - | -
Nicotinate-nucleotide:dimethylbenzimidazole phospho-D-ribosyltransferase | Nicotinate ribonucleotide + Dimethylbenzimidazole <-> H+ + Niacin + alpha-Ribazole 5'-phosphate | cytosol | 2.4.2.21 | - | -
Nicotinate D-ribonucleotide:diphosphate phosphoribosyltransferase | PRPP + Niacin -> PPi + Nicotinate ribonucleotide | cytosol | 2.4.2.11 | - | -
ATP:nicotinamide-nucleotide adenylyltransferase | ATP + Nicotinate ribonucleotide <-> PPi + Deamido-NAD | cytosol | 2.7.7.18 | - | -
deamido-NAD+:ammonia ligase (AMP-forming) | ATP + NH3 + Deamido-NAD -> 2 H+ + AMP + PPi + NAD | cytosol | 6.3.1.5 | - | -
alpha-ribazole 5-phosphate phosphatase | H2O + alpha-Ribazole 5'-phosphate -> Phosphate + alpha-Ribazole | cytosol | 3.1.3.73 | - | -
Adenosylcobalamin 5'-phosphate synthase | alpha-Ribazole + Adenosylcobinamide-GDP <-> H+ + GMP + Calomide | cytosol | 2.7.8.26 | - | -
ATP:GMP phosphotransferase | H+ + ATP + GMP <-> ADP + GDP | cytosol | 2.7.4.8 | - | -
Guanosine 5'-monophosphate phosphohydrolase | H2O + GMP -> Phosphate + Guanosine | cytosol | 3.1.3.5 | - | -
Guanosine ion-coupled transport | H+ [extracellular space] + Guanosine [extracellular space] <-> H+ [cytosol] + Guanosine [cytosol] | several | - | k141_1034_598_1992 | -
transport of guanosine [extraorganism-cytosol](secondary symport) | H+ [extracellular space] + Guanosine [periplasm] <-> H+ [cytosol] + Guanosine [cytosol] | several | - | k141_1034_598_1992 | -
ATP:cobinamide Cobeta-adenosyltransferase | ATP + Cobinamide <-> Adenosyl cobinamide + Triphosphate | cytosol | 2.5.1.17 | - | -
Polyphosphate-glucokinase-reversible | D-Glucose + Triphosphate -> H+ + PPi + D-glucose-6-phosphate | cytosol | - | - | -
rxn04413 | GTP + Adenosyl cobinamide -> H+ + GDP + Adenosyl cobinamide phosphate | cytosol | 2.7.1.156 | - | -
Adenosyl cobinamide phosphate guanyltransferase | GTP + Adenosyl cobinamide phosphate <-> PPi + Adenosylcobinamide-GDP | cytosol | 2.7.7.62 | - | -
CoA:apo-[acyl-carrier-protein] pantetheinephosphotransferase | CoA + apo-ACP <-> H+ + ACP + Adenosine 3-5-bisphosphate | cytosol | 2.7.8.7 | - | -
Adenosine 3',5'-bisphosphate 3'-phosphohydrolase | H2O + Adenosine 3-5-bisphosphate -> Phosphate + AMP | cytosol | 3.1.3.7 | - | -
Malonyl-CoA:[acyl-carrier-protein] S-malonyltransferase | ACP + Malonyl-CoA -> CoA + Malonyl-acyl-carrierprotein- | cytosol | 2.3.1.85, 2.3.1.86 | - | -
dodecanoyl-[acyl-carrier-protein]:malonyl-[acyl-carrier-protein] C-acyltransferase (decarboxylating) | H+ + Dodecanoyl-ACP + Malonyl-acyl-carrierprotein- -> CO2 + ACP + 3-oxotetradecanoyl-acp | cytosol | 2.3.1.85, 2.3.1.86 | - | -
(3R)-3-Hydroxytetradecanoyl-[acyl-carrier-protein]:NADP+ oxidoreductase | NADP + HMA <-> H+ + NADPH + 3-oxotetradecanoyl-acp | cytosol | 1.1.1.100 | - | -
glycerol-3-phosphate acyltransferase (C14:0) | Glycerol-3-phosphate + Myristoyl-ACP <-> ACP + 1-tetradecanoyl-sn-glycerol 3-phosphate | cytosol | 2.3.1.15 | - | -
[Acyl-carrier-protein] acetyltransferase | CoA + Dodecanoyl-ACP <-> ACP + Lauroyl-CoA | cytosol | - | - | -
Lysophospholipase L1 (2-acylglycerophosphotidate, n-C14:0) (periplasm) | H2O + 1-tetradecanoyl-sn-glycerol 3-phosphate <-> H+ + Glycerol-3-phosphate + Myristic acid | cytosol | 3.1.1.5 | - | -
Phosphatidylglycerol synthase (n-C18:0) | Glycerol-3-phosphate + CDP-1,2-dioctadecanoylglycerol -> CMP + Phosphatidylglycerophosphate dioctadecanoyl | cytosol | 2.7.8.5 | - | -
phosphatidylglycerol phosphate phosphatase (n-C18:0) | H2O + Phosphatidylglycerophosphate dioctadecanoyl -> H+ + Phosphate + Phosphatidylglycerol dioctadecanoyl | cytosol | 3.1.3.27 | - | -
stearoyl-cardiolipin synthase | 2 Phosphatidylglycerol dioctadecanoyl <-> Glycerol + Stearoylcardiolipin (B. subtilis) | cytosol | - | - | -
isoheptadecanoyl-cardiolipin synthase | 2 Diisoheptadecanoylphosphatidylglycerol <-> Glycerol + Isoheptadecanoylcardiolipin (B. subtilis) | cytosol | - | - | -
anteisoheptadecanoyl-cardiolipin synthase | 2 Dianteisoheptadecanoylphosphatidylglycerol <-> Glycerol + Anteisoheptadecanoylcardiolipin (B. subtilis) | cytosol | - | - | -
acyl-CoA:sn-glycerol-3-phosphate 1-O-acyltransferase | Glycerol-3-phosphate + strcoa -> CoA + 1-octadecanoyl-sn-glycerol 3-phosphate | cytosol | 2.3.1.15 | - | -
stearoyl-1-acylglycerol-3-phosphate O-acyltransferase | H+ + strcoa + 1-octadecanoyl-sn-glycerol 3-phosphate -> CoA + 1,2-dioctadecanoyl-sn-glycerol 3-phosphate | cytosol | 2.3.1.51 | - | -
CDP-diacylglycerol synthetase (n-C18:0) | CTP + 1,2-dioctadecanoyl-sn-glycerol 3-phosphate -> H+ + PPi + CDP-1,2-dioctadecanoylglycerol | cytosol | 2.7.7.41 | - | -
Phosphatidylserine syntase (n-C18:0) | L-Serine + CDP-1,2-dioctadecanoylglycerol -> 2 H+ + CMP + phosphatidylserine dioctadecanoyl | cytosol | 2.7.8.8 | - | -
Phosphatidylserine decarboxylase (n-C18:0) | 2 H+ + phosphatidylserine dioctadecanoyl -> CO2 + phosphatidylethanolamine dioctadecanoyl | cytosol | 4.1.1.65 | - | -
isoheptadecanoyl-glycerol-3-phosphate O-acyltransferase | Glycerol-3-phosphate + fa11coa -> CoA + 1-isoheptadecanoyl-sn-glycerol 3-phosphate | cytosol | 2.3.1.15 | - | -
isoheptadecanoyl-1-acylglycerol-3-phosphate O-acyltransferase | fa11coa + 1-isoheptadecanoyl-sn-glycerol 3-phosphate -> H+ + CoA + 1,2-diisoheptadecanoyl-sn-glycerol 3-phosphate | cytosol | 2.3.1.51 | - | -
isoheptadecanoyl-phosphatidate cytidylyltransferase | CTP + 1,2-diisoheptadecanoyl-sn-glycerol 3-phosphate <-> H+ + PPi + CDP-1,2-diisoheptadecanoylglycerol | cytosol | 2.7.7.41 | - | -
isoheptadecanoyl-CDPdiacylglycerol-serine O-phosphatidyltransferase | L-Serine + CDP-1,2-diisoheptadecanoylglycerol -> 2 H+ + CMP + Diisoheptadecanoylphosphatidylserine | cytosol | 2.7.8.8 | - | -
isoheptadecanoyl-phosphatidylserine decarboxylase | 2 H+ + Diisoheptadecanoylphosphatidylserine <-> CO2 + Diisoheptadecanoylphosphatidylethanolamine | cytosol | 4.1.1.65 | - | -
isoheptadecanoyl-CDPdiacylglycerol:sn-glycerol-3-phosphate 3-phosphatidyltransferase | Glycerol-3-phosphate + CDP-1,2-diisoheptadecanoylglycerol <-> CMP + Diisoheptadecanoylphosphatidylglycerophosphate | cytosol | 2.7.8.5 | - | -
isoheptadecanoyl-Phosphatidylglycerophosphate phosphohydrolase | H2O + Diisoheptadecanoylphosphatidylglycerophosphate -> H+ + Phosphate + Diisoheptadecanoylphosphatidylglycerol | cytosol | 3.1.3.27 | - | -
anteisoheptadecanoyl-glycerol-3-phosphate O-acyltransferase | Glycerol-3-phosphate + fa12coa -> CoA + 1-anteisoheptadecanoyl-sn-glycerol 3-phosphate | cytosol | 2.3.1.15 | - | -
anteisoheptadecanoyl-1-acylglycerol-3-phosphate O-acyltransferase | fa12coa + 1-anteisoheptadecanoyl-sn-glycerol 3-phosphate -> H+ + CoA + 1,2-dianteisoheptadecanoyl-sn-glycerol 3-phosphate | cytosol | 2.3.1.51 | - | -
anteisoheptadecanoyl-phosphatidate cytidylyltransferase | CTP + 1,2-dianteisoheptadecanoyl-sn-glycerol 3-phosphate <-> H+ + PPi + CDP-1,2-dianteisoheptadecanoylglycerol | cytosol | 2.7.7.41 | - | -
anteisoheptadecanoyl-CDPdiacylglycerol-serine O-phosphatidyltransferase | L-Serine + CDP-1,2-dianteisoheptadecanoylglycerol -> 2 H+ + CMP + Dianteisoheptadecanoylphosphatidylserine | cytosol | 2.7.8.8 | - | -
anteisoheptadecanoyl-phosphatidylserine decarboxylase | 2 H+ + Dianteisoheptadecanoylphosphatidylserine <-> CO2 + Dianteisoheptadecanoylphosphatidylethanolamine | cytosol | 4.1.1.65 | - | -
anteisoheptadecanoyl-CDPdiacylglycerol:sn-glycerol-3-phosphate 3-phosphatidyltransferase | Glycerol-3-phosphate + CDP-1,2-dianteisoheptadecanoylglycerol <-> CMP + Dianteisoheptadecanoylphosphatidylglycerophosphate | cytosol | 2.7.8.5 | - | -
anteisoheptadecanoyl-Phosphatidylglycerophosphate phosphohydrolase | H2O + Dianteisoheptadecanoylphosphatidylglycerophosphate -> H+ + Phosphate + Dianteisoheptadecanoylphosphatidylglycerol | cytosol | 3.1.3.27 | - | -
Tetradecanoate transport via proton symport | H+ [extracellular space] + Myristic acid [extracellular space] <-> H+ [cytosol] + Myristic acid [cytosol] | several | - | - | -
Peptidoglycan subunit synthesis | Peptidoglycan polymer (n-1 subunits) + Undecaprenyl-diphospho-N-acetylmuramoyl--N-acetylglucosamine-L-ala-D-glu-meso-2-6-diaminopimeloyl-D-ala-D-ala <-> Bactoprenyl diphosphate + Peptidoglycan polymer (n subunits) | cytosol | - | - | -
Undecaprenyl-diphosphate phosphohydrolase | H2O + Bactoprenyl diphosphate -> 2 H+ + Phosphate + Undecaprenylphosphate | cytosol | 3.6.1.27 | - | -
UDP-N-acetylmuramoyl-L-alanyl-gamma-D-glutamyl-meso-2,6-diaminopimeloyl-D-alanyl-D-alanine:undecaprenyl-phosphate phospho-N-acetylmuramoyl-pentapeptide-transferase | Undecaprenylphosphate + UDP-N-acetylmuramoyl-L-alanyl-D-glutamyl-6-carboxy-L-lysyl-D-alanyl- D-alanine <-> UMP + Undecaprenyl-diphospho-N-acetylmuramoyl-L-alanyl-D-glutamyl-meso-2-6-diaminopimeloyl-D-alanyl-D-alanine | cytosol | 2.7.8.13 | - | -
UDP-N-acetyl-D-glucosamine:undecaprenyl-diphospho-N-acetylmuramoyl-L-alanyl-gamma-D-glutamyl-meso-2,6-diaminopimeloyl-D-alanyl-D-alanine 4-beta-N-acetylglucosaminlytransferase | UDP-N-acetylglucosamine + Undecaprenyl-diphospho-N-acetylmuramoyl-L-alanyl-D-glutamyl-meso-2-6-diaminopimeloyl-D-alanyl-D-alanine <-> UDP + Undecaprenyl-diphospho-N-acetylmuramoyl--N-acetylglucosamine-L-ala-D-glu-meso-2-6-diaminopimeloyl-D-ala-D-ala | cytosol | 2.4.1.227 | - | -
choline transport via ABC system | H2O [cytosol] + ATP [cytosol] + Choline [extracellular space] -> H+ [cytosol] + ADP [cytosol] + Phosphate [cytosol] + Choline [cytosol] | several | - | k141_666_2092_3147 | -
rxn12191 | NADP + Choline <-> H+ + NADPH + Betaine aldehyde | cytosol | 1.1.1.-, 1.1.1.1 | - | -
p-Cumic alcohol:NADP+ oxidoreductase | H2O + NADP + Betaine aldehyde <-> 2 H+ + NADPH + BET | cytosol | 1.2.1.8 | - | -
S-adenosyl-L-methionine:N,N-dimethylglycine N-methyltransferase | H+ + S-Adenosyl-homocysteine + BET -> S-Adenosyl-L-methionine + Dimethylglycine | cytosol | 2.1.1.-, 2.1.1.157, 2.1.1.161 | - | -
S-Adenosyl-L-methionine:glycine N-methyltransferase | S-Adenosyl-L-methionine + Glycine <-> H+ + S-Adenosyl-homocysteine + Sarcosine | cytosol | 2.1.1.156, 2.1.1.162, 2.1.1.20 | - | -
S-Adenosyl-L-methionine:uroporphyrin-III C-methyltransferase | 2 S-Adenosyl-L-methionine + UroporphyrinogenIII <-> H+ + 2 S-Adenosyl-homocysteine + Precorrin 2 | cytosol | 2.1.1.107 | - | -
sirohydrochlorin dehydrogenase | NADP + Precorrin 2 <-> 2 H+ + NADPH + Sirohydrochlorin | cytosol | - | - | -
sirohydrochlorin ferrochelatase | Fe2+ + Sirohydrochlorin <-> 2 H+ + Siroheme | cytosol | - | - | -
dimethylglycine dehydrogenase | H+ + H2O + FAD + Dimethylglycine <-> Formaldehyde + Sarcosine + FADH2 | cytosol | 1.5.99.2 | - | -
formaldehyde transport via diffusion (extracellular to periplasm) | Formaldehyde [cytosol] <-> Formaldehyde [extracellular space] | several | - | - | -
methanol:NAD+ oxidoreductase | NAD + Methanol <-> H+ + NADH + Formaldehyde | cytosol | 1.1.1.244 | - | -
coproporphyrinogen-III:S-adenosyl-L-methionine oxidoreductase(decarboxylating) | 2 S-Adenosyl-L-methionine + CoproporphyrinogenIII -> 2 CO2 + 2 L-Methionine + ProtoporphyrinogenIX + 2 5'-Deoxyadenosine | cytosol | 1.3.98.3 | - | -
L-methionine reversible transport via proton symport | H+ [extracellular space] + L-Methionine [extracellular space] <-> H+ [cytosol] + L-Methionine [cytosol] | several | - | - | -
protoporphyrinogen oxidase (anaerobic) | 3 Fumarate + ProtoporphyrinogenIX -> 3 Succinate + Protoporphyrin | cytosol | 1.3.3.4 | - | -
RXN-8807 | Acetyl-CoA + Succinate <-> Acetate + Succinyl-CoA | cytosol | 2.8.3.18 | - | -
acetate reversible transport via proton symport | H+ [extracellular space] + Acetate [extracellular space] <-> H+ [cytosol] + Acetate [cytosol] | several | 2.A.1.13.- | - | -
UDP-3-O-[(3R)-3-hydroxymyristoyl]-N-acetylglucosamine amidohydrolase | H2O + UDP-3-O-(beta-hydroxymyristoyl)-N-acetylglucosamine <-> Acetate + UDP-3-O-(beta-hydroxymyristoyl)-D-glucosamine | cytosol | 3.5.1.108 | - | -
(3R)-3-hydroxymyristoyl-[acyl-carrier protein]:UDP-3-O-[(3R)-3-hydroxymyristoyl]-alpha-D-glucosamine N-acetyltransferase | UDP-3-O-(beta-hydroxymyristoyl)-D-glucosamine + HMA -> H+ + ACP + UDP-2,3-bis(3-hydroxytetradecanoyl)glucosamine | cytosol | 2.3.1.191 | - | -
UDP-2,3-bis[(3R)-3-hydroxymyristoyl]-alpha-D-glucosamine 2,3-bis[(3R)-3-hydroxymyristoyl]-beta-D-glucosaminyl 1-phosphate phosphohydrolase | H2O + UDP-2,3-bis(3-hydroxytetradecanoyl)glucosamine -> 2 H+ + UMP + Lipid X | cytosol | 3.6.1.54 | - | -
UDP-2,3-bis(3-hydroxytetradecanoyl)glucosamine:2,3-bis-(3-hydroxytetradecanoyl)-alpha-D-glucosaminyl-1-phosphate 2,3-bis(3-hydroxytetradecanoyl)-glucosaminyltransferase | UDP-2,3-bis(3-hydroxytetradecanoyl)glucosamine + Lipid X <-> UDP + Lipid A disaccharide | cytosol | 2.4.1.182 | - | -
ATP:2,3,2',3'-tetrakis(3-hydroxytetradecanoyl)-D-glucosaminyl-beta-D-1,6-glucosaminyl-alpha-phosphate 4-O'-phosphotransferase | ATP + Lipid A disaccharide -> H+ + ADP + Lipid IV(A) | cytosol | 2.7.1.130 | - | -
CMP-3-deoxy-D-manno-oct-2-ulosonate:lipid IVA 3-deoxy-D-manno-oct-2-ulosonate transferase | CMP-KDO + Lipid IV(A) -> H+ + CMP + KDO-lipid IV(A) | cytosol | 2.4.99.12 | - | -
CMP-3-deoxy-D-manno-oct-2-ulosonate:(KDO)-lipid IVA 3-deoxy-D-manno-oct-2-ulosonate transferase | CMP-KDO + KDO-lipid IV(A) -> H+ + CMP + kdo2-lipid iva | cytosol | 2.4.99.13 | - | -
Endotoxin Synthesis (lauroyl transferase) | Dodecanoyl-ACP + kdo2-lipid iva -> ACP + Lauroyl-KDO2-lipid IV(A) | cytosol | 2.3.1.-, 2.3.1.241 | - | -
Endotoxin Synthesis (myristoyl transferase) | Myristoyl-ACP + Lauroyl-KDO2-lipid IV(A) -> ACP + kdo2-lipid a | cytosol | 2.3.1.- | - | -
heptosyltransferase I (LPS core synthesis) | kdo2-lipid a + ADP-L-glycero-D-manno-heptose -> ADP + heptosyl-kdo2-lipidA | cytosol | 2.4.-.- | - | -
heptosyltransferase II (LPS core synthesis) | ADP-L-glycero-D-manno-heptose + heptosyl-kdo2-lipidA <-> ADP + heptosyl-heptosyl-kdo2-lipidA | cytosol | 2.-.-.- | - | -
LPS heptose kinase I (LPS core synthesis) | ATP + heptosyl-heptosyl-kdo2-lipidA -> H+ + ADP + phospho-heptosyl-heptosyl-kdo2-lipidA | cytosol | - | - | -
heptosyltransferase III (LPS core synthesis) | ADP-L-glycero-D-manno-heptose + phospho-heptosyl-heptosyl-kdo2-lipidA <-> ADP + heptosyl-phospho-heptosyl-heptosyl-kdo2-lipidA | cytosol | - | - | -
LPS heptose kinase II (LPS core synthesis) | ATP + heptosyl-phospho-heptosyl-heptosyl-kdo2-lipidA -> H+ + ADP + phospho-heptosyl-phospho-heptosyl-heptosyl-kdo2-lipidA | cytosol | - | - | -
3-deoxy-D-manno-octulosonic acid transferase III (LPS core biosynthesis) | CMP-KDO + phospho-heptosyl-phospho-heptosyl-heptosyl-kdo2-lipidA -> H+ + CMP + kdo-phospho-heptosyl-phospho-heptosyl-heptosyl-kdo2-lipidA | cytosol | - | - | -
rhamnosyltransferase I (LPS core biosynthesis) | 4 H+ + kdo-phospho-heptosyl-phospho-heptosyl-heptosyl-kdo2-lipidA + dTDP-rhamnose -> dTDP + inner core oligosaccharide lipid A | cytosol | - | - | -
ATP:dTDP phosphotransferase | ATP + dTDP <-> ADP + TTP | cytosol | 2.7.4.6 | - | -
dTTP:alpha-D-galactose-1-phosphate thymidylyltransferase | D-Galactose 1-phosphate + TTP <-> PPi + dTDP-galactose | cytosol | 2.7.7.32 | - | -
glucosyltransferase I (LPS core synthesis) | UDP-glucose + inner core oligosaccharide lipid A -> 4 H+ + UDP + glucosyl-inner core oligosaccharide lipid A | cytosol | - | - | -
galactosyltransferase I (LPS core synthesis) | UDP-glucose + glucosyl-inner core oligosaccharide lipid A <-> UDP + galactosyl-glucosyl-inner core oligosaccharide lipid A | cytosol | - | - | -
glucosyltransferase II (LPS core synthesis) | UDP-glucose + galactosyl-glucosyl-inner core oligosaccharide lipid A <-> UDP + glucosyl-galactosyl-glucosyl-inner core oligosaccharide lipid A | cytosol | - | - | -
glucosyltransferase III (LPS core synthesis) | UDP-glucose + glucosyl-galactosyl-glucosyl-inner core oligosaccharide lipid A <-> UDP + glucosyl-glucosyl-galactosyl-glucosyl-inner core oligosaccharide lipid A | cytosol | - | - | -
heptosyltransferase IV (LPS core synthesis) | ADP-L-glycero-D-manno-heptose + glucosyl-glucosyl-galactosyl-glucosyl-inner core oligosaccharide lipid A <-> ADP + core oligosaccharide lipid A | cytosol | - | - | -
Succinyl-CoA:glycine C-succinyl-transferase(decarboxylating) | H+ + Glycine + Succinyl-CoA -> CO2 + CoA + 5-Aminolevulinate | cytosol | 2.3.1.37 | - | -
5-aminolevulinate hydro-lyase (adding 5-aminolevulinate and cyclizing; porphobilinogen-forming) | 2 5-Aminolevulinate -> H+ + 2 H2O + Porphobilinogen | cytosol | 4.2.1.24 | - | -
porphobilinogen:(4-[2-carboxyethyl]-3-[carboxymethyl]pyrrol-2-yl)methyltransferase (hydrolysing) | H2O + 4 Porphobilinogen -> 4 NH3 + Hydroxymethylbilane | cytosol | 2.5.1.61, 4.3.1.8 | - | -
Hydroxymethylbilane hydro-lyase(cyclizing) | Hydroxymethylbilane <-> H2O + UroporphyrinogenIII | cytosol | 4.2.1.75 | - | -
Uroporphyrinogen-III carboxy-lyase | 4 H+ + UroporphyrinogenIII -> 4 CO2 + CoproporphyrinogenIII | cytosol | 4.1.1.37 | - | -
protoheme ferro-lyase (protoporphyrin-forming) | Fe2+ + Protoporphyrin <-> 2 H+ + Heme | cytosol | 4.99.1.1 | - | -
heme-transporting ATPase | H2O [cytosol] + ATP [cytosol] + Heme [cytosol] -> H+ [cytosol] + ADP [cytosol] + Phosphate [cytosol] + Heme [extracellular space] | several | 3.6.3.41 | k141_1180_7074_5563 | -
Heme transport via ABC system | H2O [cytosol] + ATP [cytosol] + Heme [extracellular space] -> H+ [cytosol] + ADP [cytosol] + Phosphate [cytosol] + Heme [cytosol] | several | - | k141_1180_7074_5563 | -
5-deoxyadenosine phosphorylase | Phosphate + 5'-Deoxyadenosine -> Adenine + 5-Deoxyribose-1-phosphate | cytosol | - | - | -
AMP:diphosphate phospho-D-ribosyltransferase | PRPP + Adenine -> H+ + AMP + PPi | cytosol | 2.4.2.8 | - | -
S-methyl-5-thioribose-1-phosphate isomerase | 5-Deoxyribose-1-phosphate <-> 5-deoxy-D-ribulose-1-phosphate-c0 | cytosol | - | - | -
5-deoxyribulose-1-phosphate aldolase | 5-deoxy-D-ribulose-1-phosphate-c0 <-> Acetaldehyde + Glycerone-phosphate | cytosol | 4.1.2.62 | - | -
acetaldehyde transport via diffusion (extracellular to periplasm) | Acetaldehyde [cytosol] <-> Acetaldehyde [extracellular space] | several | - | - | -
Ethanol:NAD+ oxidoreductase | NAD + Ethanol <-> H+ + NADH + Acetaldehyde | cytosol | 1.1.1.1 | - | -
sn-Glycerol-3-phosphate:NAD+ 2-oxidoreductase | H+ + NADH + Glycerone-phosphate -> NAD + Glycerol-3-phosphate | cytosol | 1.1.1.94 | - | -
D-glyceraldehyde-3-phosphate aldose-ketose-isomerase | Glyceraldehyde3-phosphate <-> Glycerone-phosphate | cytosol | 5.3.1.1 | - | -
SEDOBISALDOL-RXN | D-Erythrose4-phosphate + Glycerone-phosphate <-> Sedoheptulose 1,7-bisphosphate | cytosol | 4.1.2.13, 4.1.2.7 | - | -
D-galactose transport via ABC system | H2O [cytosol] + ATP [cytosol] + Galactose [extracellular space] -> H+ [cytosol] + ADP [cytosol] + Phosphate [cytosol] + Galactose [cytosol] | several | - | k141_693_14193_15287 | -
putrescine transport via ABC system | H2O [cytosol] + ATP [cytosol] + Putrescine [extracellular space] -> H+ [cytosol] + ADP [cytosol] + Phosphate [cytosol] + Putrescine [cytosol] | several | 3.6.3.31 | k141_523_1600_497 | -
carboxyspermidine:NADP+ oxidoreductase | H+ + NADPH + Putrescine + L-Aspartate4-semialdehyde <-> H2O + NADP + (2S)-2-amino-5-[(3-aminopropyl)amino]pentanoate | cytosol | 1.5.1.-, 1.5.1.43 | - | -
carboxyspermidine carboxy-lyase (spermidine-forming) | H+ + (2S)-2-amino-5-[(3-aminopropyl)amino]pentanoate -> CO2 + Spermidine | cytosol | 4.1.1.-, 4.1.1.96 | - | -
D-xylose transport via ABC system | H2O [cytosol] + ATP [cytosol] + Xylose [extracellular space] -> H+ [cytosol] + ADP [cytosol] + Phosphate [cytosol] + Xylose [cytosol] | several | - | k141_666_2092_3147 or k141_693_14193_15287 | -
D-xylose aldose-ketose-isomerase | Xylose <-> D-Lyxulose | cytosol | 5.3.1.5 | - | -
D-arabinitol:NADP+ oxidoreductase | NADP + D-Lyxitol <-> H+ + NADPH + D-Lyxulose | cytosol | 1.1.1.287 | - | -
D-xylose transport in via proton symport | Xylose [extracellular space] + H+ [extracellular space] <-> H+ [cytosol] + Xylose [cytosol] | several | - | - | -
L-arabinose transport via ABC system | H2O [cytosol] + ATP [cytosol] + L-Arabinose [extracellular space] -> H+ [cytosol] + ADP [cytosol] + Phosphate [cytosol] + L-Arabinose [cytosol] | several | - | k141_693_14193_15287 | -
spermidine transport via ABC system | H2O [cytosol] + ATP [cytosol] + Spermidine [extracellular space] -> H+ [cytosol] + ADP [cytosol] + Phosphate [cytosol] + Spermidine [cytosol] | several | 3.6.3.31 | k141_523_1600_497 | -
thiosulfate transport via ABC system | H2O [cytosol] + ATP [cytosol] + H2S2O3 [extracellular space] -> H+ [cytosol] + ADP [cytosol] + Phosphate [cytosol] + H2S2O3 [cytosol] | several | 3.6.3.25, 7.3.2.d | - | -
thiamine transport via ABC system | H2O [cytosol] + ATP [cytosol] + Thiamin [extracellular space] -> H+ [cytosol] + ADP [cytosol] + Phosphate [cytosol] + Thiamin [cytosol] | several | 7.6.2.p | k141_852_4219_5877 | -
ATP:thiamine diphosphotransferase | ATP + Thiamin -> H+ + TPP + AMP | cytosol | 2.7.6.2 | - | -
Thiamine transporter | Thiamin [extracellular space] + H+ [extracellular space] <-> H+ [cytosol] + Thiamin [cytosol] | several | - | - | -
Biotin ABC transporter | H2O [cytosol] + ATP [cytosol] + BIOT [extracellular space] -> H+ [cytosol] + ADP [cytosol] + Phosphate [cytosol] + BIOT [cytosol] | several | - | - | -
Riboflavin permease | Riboflavin [extracellular space] <-> Riboflavin [cytosol] | several | - | k141_852_4219_5877 | -
ATP:riboflavin 5'-phosphotransferase | ATP + Riboflavin -> H+ + ADP + FMN | cytosol | 2.7.1.26 | - | -
ATP:FMN adenylyltransferase | ATP + FMN <-> PPi + FAD | cytosol | 2.7.7.2 | - | -
Pantothenate reversible transport via proton symport | H+ [extracellular space] + PAN [extracellular space] <-> H+ [cytosol] + PAN [cytosol] | several | - | k141_852_4219_5877 | -
Pantothenate sodium symporter (periplasm) | PAN [extracellular space] + Na+ [extracellular space] <-> PAN [cytosol] + Na+ [cytosol] | several | - | k141_852_4219_5877 | -
Pantothenate sodium symporter | PAN [extracellular space] + Na+ [extracellular space] <-> PAN [cytosol] + Na+ [cytosol] | several | - | - | -
INSt2r | H+ [extracellular space] + Inosine [extracellular space] <-> H+ [cytosol] + Inosine [cytosol] | several | - | k141_1002_1974_88 | -
transport of inosine [extraorganism-cytosol](secondary symport) | H+ [extracellular space] + Inosine [periplasm] <-> H+ [cytosol] + Inosine [cytosol] | several | - | k141_1002_1974_88 | -
ADNt2r | H+ [extracellular space] + Adenosine [extracellular space] <-> H+ [cytosol] + Adenosine [cytosol] | several | - | k141_1002_1974_88 | -
transport of adenosine [extraorganism-cytosol](secondary symport) | H+ [extracellular space] + Adenosine [periplasm] <-> H+ [cytosol] + Adenosine [cytosol] | several | - | k141_1002_1974_88 | -
Ammonia transport via diffusion | NH3 [extracellular space] <-> NH3 [cytosol] | several | - | k141_416_1613_324 | -
iron (II) transport via ABC system | H2O [cytosol] + ATP [cytosol] + Fe2+ [extracellular space] -> H+ [cytosol] + ADP [cytosol] + Phosphate [cytosol] + Fe2+ [cytosol] | several | - | k141_1033_1318_2592 or k141_1180_7074_5563 or k141_220_27_1766 or k141_276_1833_70 or k141_523_1606_512 or k141_529_3585_1816 | -
Myo-inositol transporter 1 | H+ [extracellular space] + L-Inositol [extracellular space] <-> H+ [cytosol] + L-Inositol [cytosol] | several | - | k141_693_14193_15287 | -
Na+/myo-inositol symporter (periplasm) | L-Inositol [extracellular space] + Na+ [extracellular space] <-> L-Inositol [cytosol] + Na+ [cytosol] | several | - | k141_693_14193_15287 | -
UDP-galactose:myo-inositol 3-alpha-D-galactosyltransferase | UDP-galactose + L-Inositol <-> UDP + Galactinol | cytosol | 2.4.1.123 | - | -
1-alpha-D-Galactosyl-myo-inositol:raffinose galactosyltransferase | Melitose + Galactinol <-> Stachyose + L-Inositol | cytosol | 2.4.1.67 | - | -
R03634 | H2O + Stachyose -> Melitose + beta D-Galactose | cytosol | 3.2.1.22 | - | -
Raffinose galactohydrolase | H2O + Melitose -> Sucrose + Galactose | cytosol | 3.2.1.22 | - | -
ADP-glucose:D-fructose 2-alpha-D-glucosyltransferase | ADP + Sucrose <-> D-Fructose + ADPglucose | cytosol | 2.4.1.13 | - | -
D-fructose transport in via proton symport | H+ [extracellular space] + D-Fructose [extracellular space] <-> H+ [cytosol] + D-Fructose [cytosol] | several | - | k141_1180_7086_5563 | -
D-Glucitol:NAD+ 2-oxidoreductase | NAD + Sorbitol <-> H+ + NADH + D-Fructose | cytosol | 1.1.1.14 | - | -
potassium irreversible transport via proton symporter | H+ [cytosol] + K+ [extracellular space] <-> H+ [extracellular space] + K+ [cytosol] | several | 2.A.37.-.- | k141_1043_4310_2901 | -
Na(+)-transporting ATPase | H2O [cytosol] + ATP [cytosol] + Na+ [cytosol] -> H+ [cytosol] + ADP [cytosol] + Phosphate [cytosol] + Na+ [extracellular space] | several | 3.6.3.7, 7.2.2.1, 7.2.2.3 | k141_1241_4493_3114 or k141_248_2407_5097 or k141_523_1600_497 | -
riboflavin transport in via proton symport | H+ [extracellular space] + Riboflavin [extracellular space] -> H+ [cytosol] + Riboflavin [cytosol] | several | - | k141_852_4219_5877 | -
Xanthosine transport via proton symport | H+ [extracellular space] + Xanthosine [extracellular space] <-> H+ [cytosol] + Xanthosine [cytosol] | several | - | k141_1002_1974_88 | -
L-fucose transport via proton symport | H+ [extracellular space] + L-Fucose [extracellular space] <-> H+ [cytosol] + L-Fucose [cytosol] | several | - | k141_693_14193_15287 | -
deoxyguanosine transport in via proton symport (periplasm) | H+ [extracellular space] + Deoxyguanosine [extracellular space] <-> H+ [cytosol] + Deoxyguanosine [cytosol] | several | - | k141_1002_1974_88 | -
Mercury (Hg+2) ABC transporter (periplasm) | H2O [cytosol] + ATP [cytosol] + Hg2+ [cytosol] -> H+ [cytosol] + ADP [cytosol] + Phosphate [cytosol] + Hg2+ [extracellular space] | several | - | k141_220_30_1781 | -
K(+)-importing ATPase | H2O [cytosol] + ATP [cytosol] + K+ [extracellular space] -> H+ [cytosol] + ADP [cytosol] + Phosphate [cytosol] + K+ [cytosol] | several | 3.6.3.10, 3.6.3.12, 7.2.2.d | k141_248_2404_5061 | -
maltotetraose transport via ABC system (periplasm) | H2O [cytosol] + ATP [cytosol] + Maltotetraose [extracellular space] -> H+ [cytosol] + ADP [cytosol] + Phosphate [cytosol] + Maltotetraose [cytosol] | several | 3.6.3.18, 7.5.2.1 | k141_666_2092_3147 or k141_693_14193_15275 | -
Mg2+-importing ATPase | H2O [cytosol] + ATP [cytosol] + Mg [extracellular space] -> H+ [cytosol] + ADP [cytosol] + Phosphate [cytosol] + Mg [cytosol] | several | 3.6.3.2, 7.2.2.m | k141_248_2404_5061 or k141_350_2330_84 | -
Succinate transport via ABC system | H2O [cytosol] + ATP [cytosol] + Succinate [extracellular space] -> H+ [cytosol] + ADP [cytosol] + Phosphate [cytosol] + Succinate [cytosol] | several | - | k141_981_2340_1129 | -